Methylglyoxal Metabolism in Mycobacterium komanii GPK 1020
Subsystem of EMBL GEMs Mycobacterium komanii GPK 1020, a genome-scale metabolic model of Mycobacterium komanii GPK 1020. It holds 4 reactions and 9 genes.
The model file names no subsystems; reactions are grouped by the subsystem or pathway that their identifiers have in BiGG, VMH, KEGG or MetaCyc, so a group may be only a fragment of its pathway.

1. Methylglyoxal synthase (MGSA), EC 4.2.3.3
   Dihydroxyacetone phosphate => Methylglyoxal + Phosphate  (cytosol)
   Genes: WP_090277824.1 (can also be spontaneous)

2. Aldose reductase (methylglyoxal) (ALR2), EC 1.1.1.-
   H+ + Methylglyoxal + Nicotinamide adenine dinucleotide phosphate - reduced => Acetol + Nicotinamide adenine dinucleotide phosphate  (cytosol)
   Genes: WP_090276733.1 or WP_090278457.1 or WP_090281386.1

3. Lactoylglutathione lyase (LGTHL), EC 4.4.1.5
   Reduced glutathione + Methylglyoxal => (R)-S-Lactoylglutathione  (cytosol)
   Genes: WP_090277499.1

4. Hydroxyacylglutathione hydrolase (GLYOX), EC 3.1.2.6
   H2O + (R)-S-Lactoylglutathione => Reduced glutathione + H+ + D-Lactate  (cytosol)
   Genes: WP_090276720.1 or WP_090277451.1 or WP_090278500.1 or WP_090279151.1